AGORA2 Campylobacter coli 2680: Glycolysis/gluconeogenesis
Organism: Campylobacter coli 2680
20 reactions and 21 genes.

1. alcohol dehydrogenase (ethanol), EC 1.1.1.1, 1.1.1.71
   Ethanol + NAD+ ⇌ Acetaldehyde + H+ + NADH  (cytosol)
   Genes: (WP_002788731.1 or CCO111_RS07600) or (CCO111_RS07600 or WP_002788731.1)

2. Aldehyde Dehydrogenase (Acetaldehyde, NAD), EC 1.2.1.3, 1.2.1.5
   Acetaldehyde + H2O + NAD+ → Acetate + 2 H+ + NADH  (cytosol)
   Genes: aldA [WP_002779469.1]

3. Acetyl Coenzyme A Synthetase, EC 6.2.1.1
   Acetate + ATP + CoA → Acetyl-CoA + AMP + Diphosphate  (cytosol)
   Genes: CCO111_RS07535 or WP_002791442.1 or CCO111_RS08395

4. Enolase, EC 4.2.1.11
   D-Glycerate 2-phosphate ⇌ H2O + Phosphoenolpyruvate  (cytosol)
   Genes: 887317.3.529_3.peg

5. Pyruvate Kinase, EC 2.7.1.40
   ADP + H+ + Phosphoenolpyruvate → ATP + Pyruvate  (cytosol)
   Genes: 887317.3.334_36.peg

6. L-Lactate Dehydrogenase, EC 1.1.1.27
   L-lactate + NAD+ ⇌ H+ + NADH + Pyruvate  (cytosol)
   Genes: CCO111_RS08750 or CCO111_RS08750

7. Fructose-Bisphosphate Aldolase, EC 4.1.2.13
   D-Fructose 1,6-bisphosphate ⇌ Dihydroxyacetone phosphate + Glyceraldehyde 3-phosphate  (cytosol)
   Genes: 887317.3.577_5.peg

8. Triose-Phosphate Isomerase, EC 5.3.1.1
   Dihydroxyacetone phosphate ⇌ Glyceraldehyde 3-phosphate  (cytosol)
   Genes: 887317.3.1234_45.peg

9. Glyceraldehyde-3-Phosphate Dehydrogenase, EC 1.2.1.12, 1.2.1.59
   Glyceraldehyde 3-phosphate + NAD+ + phosphate ⇌ 3-Phospho-D-glyceroyl phosphate + H+ + NADH  (cytosol)
   Genes: 887317.3.1236_11.peg

10. Diphosphoglyceromutase, EC 5.4.2.4
   3-Phospho-D-glyceroyl phosphate ⇌ 2,3-bisphosphonato-D-glycerate(5-) + H+  (cytosol)
   Genes: CCO111_RS02940

11. D-Glyceraldehyde-3-phosphate:NADP+ oxidoreductase(phosphorylating), EC 1.2.1.13, 1.2.1.59
   Glyceraldehyde 3-phosphate + NADP+ + phosphate ⇌ 3-Phospho-D-glyceroyl phosphate + H+ + NADPH  (cytosol)
   Genes: 887317.3.786_12.peg

12. Phosphoglycerate Kinase, EC 2.7.2.3
   3-Phospho-D-glycerate + ATP ⇌ 3-Phospho-D-glyceroyl phosphate + ADP  (cytosol)
   Genes: 887317.3.1235_30.peg

13. Fructose-Bisphosphatase, EC 3.1.3.11
   D-Fructose 1,6-bisphosphate + H2O → D-Fructose 6-phosphate + phosphate  (cytosol)
   Genes: 887317.3.831_8.peg

14. beta-D-Glucose 6-phosphate ketol-isomerase, EC 5.3.1.9
   beta-D-glucose 6-phosphate ⇌ D-Fructose 6-phosphate  (cytosol)
   Genes: CCO111_RS07525 or WP_002791443.1

15. Glucose-6-Phosphate Isomerase, EC 5.3.1.9
   D-Glucose 6-phosphate ⇌ D-Fructose 6-phosphate  (cytosol)
   Genes: 887317.3.300_27.peg

16. Phosphofructokinase, EC 2.7.1.11
   ATP + D-Tagatose 6-phosphate → ADP + H+ + D-Tagatose 1,6-biphosphate  (cytosol)
   Genes: WP_002790135.1

17. Phosphoglycerate Mutase, EC 5.4.2.1, 5.4.2.11, 5.4.2.12
   D-Glycerate 2-phosphate ⇌ 3-Phospho-D-glycerate  (cytosol)
   Genes: 887317.3.884_34.peg

18. Phosphoglucomutase, EC 5.4.2.2, 5.4.2.5, 5.4.2.8
   D-Glucose 1-phosphate ⇌ D-Glucose 6-phosphate  (cytosol)
   Genes: CCO111_RS02940

19. alpha-D-Glucose 6-phosphate ketol-isomerase, EC 5.3.1.9
   D-Glucose 6-phosphate ⇌ beta-D-glucose 6-phosphate  (cytosol)
   Genes: WP_002791443.1 or CCO111_RS07525

20. D-Glyceraldehyde:NAD+ Oxidoreductase Ec:1.2.1.3
   D-Glyceraldehyde + H2O + NAD+ ⇌ D-glycerate + 2 H+ + NADH  (cytosol)
   Genes: aldA [WP_002779469.1]